modelKMX_SOD (edkerk/pcSecYeastSpecies): Reactions with no subsystem (part 47 of 106)
Organism: an organism or community that the file does not name
17127 reactions and 738 genes.

9906. r_KLMA_40012_subunit_degradation
   670 ATP + 670 H2O + KLMA 40012 subunit -> 670 H+ + 670 ADP + 670 phosphate + 31 L-glycine + 36 L-serine + 45 L-glutamate + 21 L-glutamine + 35 L-aspartate + 24 L-alanine + 18 L-asparagine + 35 L-arginine + 27 L-threonine + 5 L-cysteine + 8 L-tryptophan + 9 L-methionine + 39 L-leucine + 30 L-valine + 29 L-isoleucine + 59 L-lysine + 26 L-proline + 11 L-histidine + 18 L-phenylalanine + 11 L-tyrosine  (cytoplasm)

9907. r_KLMA_40072_subunit_degradation
   1643 ATP + 1643 H2O + KLMA 40072 subunit -> 1643 H+ + 1643 ADP + 1643 phosphate + 58 L-glycine + 97 L-serine + 135 L-glutamate + 50 L-glutamine + 92 L-aspartate + 70 L-alanine + 51 L-asparagine + 73 L-arginine + 63 L-threonine + 10 L-cysteine + 7 L-tryptophan + 30 L-methionine + 92 L-leucine + 91 L-valine + 63 L-isoleucine + 118 L-lysine + 61 L-proline + 22 L-histidine + 51 L-phenylalanine + 31 L-tyrosine  (cytoplasm)

9908. r_KLMA_40168_subunit_degradation
   6388 ATP + 6388 H2O + KLMA 40168 subunit -> 6388 H+ + 6388 ADP + 6388 phosphate + 198 L-glycine + 436 L-serine + 452 L-glutamate + 185 L-glutamine + 349 L-aspartate + 264 L-alanine + 279 L-asparagine + 195 L-arginine + 259 L-threonine + 53 L-cysteine + 59 L-tryptophan + 108 L-methionine + 550 L-leucine + 288 L-valine + 314 L-isoleucine + 338 L-lysine + 161 L-proline + 78 L-histidine + 215 L-phenylalanine + 134 L-tyrosine  (cytoplasm)

9909. r_KLMA_40228_subunit_degradation
   2312 ATP + 2312 H2O + KLMA 40228 subunit -> 2312 H+ + 2312 ADP + 2312 phosphate + 48 L-glycine + 180 L-serine + 114 L-glutamate + 61 L-glutamine + 95 L-aspartate + 98 L-alanine + 106 L-asparagine + 57 L-arginine + 113 L-threonine + 14 L-cysteine + 10 L-tryptophan + 35 L-methionine + 236 L-leucine + 125 L-valine + 133 L-isoleucine + 134 L-lysine + 47 L-proline + 30 L-histidine + 94 L-phenylalanine + 50 L-tyrosine  (cytoplasm)

9910. r_KLMA_40243_subunit_degradation
   380 ATP + 380 H2O + KLMA 40243 subunit -> 380 H+ + 380 ADP + 380 phosphate + 14 L-glycine + 8 L-serine + 30 L-glutamate + 11 L-glutamine + 13 L-aspartate + 9 L-alanine + 21 L-asparagine + 23 L-arginine + 16 L-threonine + L-cysteine + L-tryptophan + 6 L-methionine + 23 L-leucine + 18 L-valine + 19 L-isoleucine + 33 L-lysine + 13 L-proline + 7 L-histidine + 20 L-phenylalanine + 8 L-tyrosine  (cytoplasm)

9911. r_KLMA_40251_subunit_degradation
   503 ATP + 503 H2O + KLMA 40251 subunit -> 503 H+ + 503 ADP + 503 phosphate + 10 L-glycine + 41 L-serine + 30 L-glutamate + 14 L-glutamine + 24 L-aspartate + 22 L-alanine + 21 L-asparagine + 9 L-arginine + 27 L-threonine + 2 L-tryptophan + 4 L-methionine + 40 L-leucine + 33 L-valine + 21 L-isoleucine + 52 L-lysine + 14 L-proline + 6 L-histidine + 11 L-phenylalanine + 7 L-tyrosine  (cytoplasm)

9912. r_KLMA_40302_subunit_degradation
   1041 ATP + 1041 H2O + KLMA 40302 subunit -> 1041 H+ + 1041 ADP + 1041 phosphate + 40 L-glycine + 64 L-serine + 83 L-glutamate + 16 L-glutamine + 60 L-aspartate + 45 L-alanine + 38 L-asparagine + 42 L-arginine + 40 L-threonine + 5 L-cysteine + 14 L-tryptophan + 12 L-methionine + 65 L-leucine + 46 L-valine + 53 L-isoleucine + 63 L-lysine + 51 L-proline + 21 L-histidine + 23 L-phenylalanine + 21 L-tyrosine  (cytoplasm)

9913. r_KLMA_40328_subunit_degradation
   1579 ATP + 1579 H2O + KLMA 40328 subunit -> 1579 H+ + 1579 ADP + 1579 phosphate + 48 L-glycine + 111 L-serine + 92 L-glutamate + 41 L-glutamine + 70 L-aspartate + 91 L-alanine + 61 L-asparagine + 51 L-arginine + 68 L-threonine + 15 L-cysteine + 7 L-tryptophan + 21 L-methionine + 137 L-leucine + 70 L-valine + 89 L-isoleucine + 96 L-lysine + 52 L-proline + 18 L-histidine + 47 L-phenylalanine + 31 L-tyrosine  (cytoplasm)

9914. r_KLMA_40369_subunit_degradation
   534 ATP + 534 H2O + KLMA 40369 subunit -> 534 H+ + 534 ADP + 534 phosphate + 26 L-glycine + 30 L-serine + 44 L-glutamate + 13 L-glutamine + 27 L-aspartate + 14 L-alanine + 20 L-asparagine + 20 L-arginine + 17 L-threonine + 5 L-cysteine + 7 L-tryptophan + 7 L-methionine + 39 L-leucine + 30 L-valine + 24 L-isoleucine + 41 L-lysine + 9 L-proline + 15 L-histidine + 14 L-phenylalanine + 10 L-tyrosine  (cytoplasm)

9915. r_KLMA_40375_subunit_degradation
   367 ATP + 367 H2O + KLMA 40375 subunit -> 367 H+ + 367 ADP + 367 phosphate + 13 L-glycine + 15 L-serine + 21 L-glutamate + 19 L-glutamine + 16 L-aspartate + 17 L-alanine + 11 L-asparagine + 25 L-arginine + 17 L-threonine + L-cysteine + L-tryptophan + 4 L-methionine + 30 L-leucine + 20 L-valine + 12 L-isoleucine + 17 L-lysine + 15 L-proline + 9 L-histidine + 13 L-phenylalanine + 8 L-tyrosine  (cytoplasm)

9916. r_KLMA_40422_subunit_degradation
   577 ATP + 577 H2O + KLMA 40422 subunit -> 577 H+ + 577 ADP + 577 phosphate + 25 L-glycine + 49 L-serine + 23 L-glutamate + 12 L-glutamine + 35 L-aspartate + 22 L-alanine + 24 L-asparagine + 21 L-arginine + 27 L-threonine + 4 L-cysteine + 6 L-tryptophan + 6 L-methionine + 45 L-leucine + 36 L-valine + 26 L-isoleucine + 33 L-lysine + 14 L-proline + 10 L-histidine + 10 L-phenylalanine + 17 L-tyrosine  (cytoplasm)

9917. r_KLMA_40430_subunit_degradation
   565 ATP + 565 H2O + KLMA 40430 subunit -> 565 H+ + 565 ADP + 565 phosphate + 26 L-glycine + 26 L-serine + 31 L-glutamate + 20 L-glutamine + 19 L-aspartate + 38 L-alanine + 12 L-asparagine + 30 L-arginine + 32 L-threonine + 6 L-cysteine + 2 L-tryptophan + 13 L-methionine + 40 L-leucine + 30 L-valine + 33 L-isoleucine + 32 L-lysine + 18 L-proline + 8 L-histidine + 14 L-phenylalanine + 6 L-tyrosine  (cytoplasm)

9918. r_KLMA_40431_subunit_degradation
   252 ATP + 252 H2O + KLMA 40431 subunit -> 252 H+ + 252 ADP + 252 phosphate + 10 L-glycine + 23 L-serine + 11 L-glutamate + 18 L-glutamine + 17 L-aspartate + 6 L-alanine + 12 L-asparagine + 9 L-arginine + 7 L-threonine + L-tryptophan + 4 L-methionine + 12 L-leucine + 9 L-valine + 12 L-isoleucine + 30 L-lysine + 3 L-proline + 4 L-histidine + 7 L-phenylalanine  (cytoplasm)

9919. r_KLMA_40435_subunit_degradation
   347 ATP + 347 H2O + KLMA 40435 subunit -> 347 H+ + 347 ADP + 347 phosphate + 22 L-glycine + 25 L-serine + 36 L-glutamate + 11 L-glutamine + 11 L-aspartate + 24 L-alanine + 7 L-asparagine + 11 L-arginine + 15 L-threonine + 2 L-cysteine + L-tryptophan + 7 L-methionine + 25 L-leucine + 18 L-valine + 14 L-isoleucine + 14 L-lysine + 3 L-proline + 5 L-histidine + 8 L-phenylalanine + 9 L-tyrosine  (cytoplasm)

9920. r_KLMA_40500_subunit_degradation
   1004 ATP + 1004 H2O + KLMA 40500 subunit -> 1004 H+ + 1004 ADP + 1004 phosphate + 21 L-glycine + 69 L-serine + 58 L-glutamate + 34 L-glutamine + 43 L-aspartate + 34 L-alanine + 37 L-asparagine + 26 L-arginine + 60 L-threonine + 10 L-cysteine + 5 L-tryptophan + 16 L-methionine + 108 L-leucine + 48 L-valine + 51 L-isoleucine + 55 L-lysine + 41 L-proline + 12 L-histidine + 23 L-phenylalanine + 23 L-tyrosine  (cytoplasm)

9921. r_KLMA_40503_subunit_degradation
   708 ATP + 708 H2O + KLMA 40503 subunit -> 708 H+ + 708 ADP + 708 phosphate + 17 L-glycine + 56 L-serine + 46 L-glutamate + 26 L-glutamine + 40 L-aspartate + 24 L-alanine + 42 L-asparagine + 16 L-arginine + 30 L-threonine + 3 L-cysteine + 7 L-tryptophan + 6 L-methionine + 51 L-leucine + 39 L-valine + 44 L-isoleucine + 43 L-lysine + 16 L-proline + 8 L-histidine + 22 L-phenylalanine + 10 L-tyrosine  (cytoplasm)

9922. r_KLMA_40522_SP_degradation
   27 ATP + 27 H2O + KLMA 40522 sp -> 27 H+ + 27 ADP + 27 phosphate + L-glycine + L-serine + 2 L-aspartate + 2 L-alanine + 2 L-arginine + 3 L-threonine + L-methionine + L-leucine + L-valine + L-isoleucine + 4 L-lysine + L-proline + L-phenylalanine  (cytoplasm)

9923. r_KLMA_40546_subunit_degradation
   235 ATP + 235 H2O + KLMA 40546 subunit -> 235 H+ + 235 ADP + 235 phosphate + 12 L-glycine + 10 L-serine + 10 L-glutamate + 7 L-glutamine + 10 L-aspartate + 12 L-alanine + 5 L-asparagine + 9 L-arginine + 10 L-threonine + L-cysteine + L-tryptophan + 7 L-methionine + 17 L-leucine + 17 L-valine + 9 L-isoleucine + 13 L-lysine + 8 L-proline + 7 L-histidine + 9 L-phenylalanine + 8 L-tyrosine  (cytoplasm)

9924. r_KLMA_40555_subunit_degradation
   1523 ATP + 1523 H2O + KLMA 40555 subunit -> 1523 H+ + 1523 ADP + 1523 phosphate + 70 L-glycine + 74 L-serine + 127 L-glutamate + 35 L-glutamine + 91 L-aspartate + 67 L-alanine + 48 L-asparagine + 67 L-arginine + 66 L-threonine + 5 L-cysteine + 11 L-tryptophan + 30 L-methionine + 89 L-leucine + 52 L-valine + 65 L-isoleucine + 128 L-lysine + 48 L-proline + 21 L-histidine + 49 L-phenylalanine + 30 L-tyrosine  (cytoplasm)

9925. r_KLMA_40579_subunit_degradation
   585 ATP + 585 H2O + KLMA 40579 subunit -> 585 H+ + 585 ADP + 585 phosphate + 11 L-glycine + 27 L-serine + 31 L-glutamate + 23 L-glutamine + 30 L-aspartate + 17 L-alanine + 37 L-asparagine + 23 L-arginine + 19 L-threonine + 5 L-cysteine + 4 L-tryptophan + 9 L-methionine + 54 L-leucine + 20 L-valine + 32 L-isoleucine + 42 L-lysine + 11 L-proline + 9 L-histidine + 17 L-phenylalanine + 30 L-tyrosine  (cytoplasm)

9926. r_KLMA_40607_subunit_degradation
   92 ATP + 92 H2O + KLMA 40607 subunit -> 92 H+ + 92 ADP + 92 phosphate + L-glycine + 3 L-serine + 2 L-glutamate + 2 L-glutamine + L-aspartate + 9 L-alanine + 2 L-asparagine + 7 L-arginine + 7 L-threonine + 3 L-methionine + 5 L-leucine + 8 L-valine + 3 L-isoleucine + 11 L-lysine + 3 L-proline + 2 L-histidine + 2 L-phenylalanine + L-tyrosine  (cytoplasm)

9927. r_KLMA_40619_subunit_degradation
   998 ATP + 998 H2O + KLMA 40619 subunit -> 998 H+ + 998 ADP + 998 phosphate + 39 L-glycine + 51 L-serine + 65 L-glutamate + 30 L-glutamine + 43 L-aspartate + 52 L-alanine + 30 L-asparagine + 47 L-arginine + 37 L-threonine + 7 L-cysteine + 3 L-tryptophan + 21 L-methionine + 75 L-leucine + 51 L-valine + 43 L-isoleucine + 55 L-lysine + 40 L-proline + 21 L-histidine + 30 L-phenylalanine + 29 L-tyrosine  (cytoplasm)

9928. r_KLMA_50045_subunit_degradation
   921 ATP + 921 H2O + KLMA 50045 subunit -> 921 H+ + 921 ADP + 921 phosphate + 19 L-glycine + 56 L-serine + 62 L-glutamate + 28 L-glutamine + 47 L-aspartate + 45 L-alanine + 40 L-asparagine + 30 L-arginine + 40 L-threonine + 5 L-cysteine + 6 L-tryptophan + 14 L-methionine + 67 L-leucine + 42 L-valine + 43 L-isoleucine + 73 L-lysine + 25 L-proline + 13 L-histidine + 36 L-phenylalanine + 19 L-tyrosine  (cytoplasm)

9929. r_KLMA_50057_subunit_degradation
   1389 ATP + 1389 H2O + KLMA 50057 subunit -> 1389 H+ + 1389 ADP + 1389 phosphate + 60 L-glycine + 61 L-serine + 97 L-glutamate + 34 L-glutamine + 61 L-aspartate + 74 L-alanine + 40 L-asparagine + 59 L-arginine + 52 L-threonine + 11 L-cysteine + 8 L-tryptophan + 31 L-methionine + 94 L-leucine + 77 L-valine + 82 L-isoleucine + 86 L-lysine + 45 L-proline + 25 L-histidine + 45 L-phenylalanine + 28 L-tyrosine  (cytoplasm)

9930. r_KLMA_50085_subunit_degradation
   742 ATP + 742 H2O + KLMA 50085 subunit -> 742 H+ + 742 ADP + 742 phosphate + 41 L-glycine + 51 L-serine + 37 L-glutamate + 29 L-glutamine + 56 L-aspartate + 26 L-alanine + 33 L-asparagine + 26 L-arginine + 37 L-threonine + 7 L-cysteine + 10 L-tryptophan + 9 L-methionine + 42 L-leucine + 31 L-valine + 35 L-isoleucine + 30 L-lysine + 18 L-proline + 15 L-histidine + 18 L-phenylalanine + 21 L-tyrosine  (cytoplasm)

9931. r_KLMA_50119_subunit_degradation
   391 ATP + 391 H2O + KLMA 50119 subunit -> 391 H+ + 391 ADP + 391 phosphate + 10 L-glycine + 17 L-serine + 45 L-glutamate + 14 L-glutamine + 25 L-aspartate + 20 L-alanine + 13 L-asparagine + 19 L-arginine + 10 L-threonine + 5 L-cysteine + 6 L-tryptophan + 8 L-methionine + 22 L-leucine + 18 L-valine + 11 L-isoleucine + 31 L-lysine + 7 L-proline + 6 L-histidine + 5 L-phenylalanine + 10 L-tyrosine  (cytoplasm)

9932. r_KLMA_50186_subunit_degradation
   2600 ATP + 2600 H2O + KLMA 50186 subunit -> 2600 H+ + 2600 ADP + 2600 phosphate + 84 L-glycine + 185 L-serine + 119 L-glutamate + 82 L-glutamine + 121 L-aspartate + 99 L-alanine + 116 L-asparagine + 90 L-arginine + 105 L-threonine + 34 L-cysteine + 21 L-tryptophan + 53 L-methionine + 221 L-leucine + 100 L-valine + 121 L-isoleucine + 172 L-lysine + 81 L-proline + 38 L-histidine + 94 L-phenylalanine + 65 L-tyrosine  (cytoplasm)

9933. r_KLMA_50194_SP_degradation
   27 ATP + 27 H2O + KLMA 50194 sp -> 27 H+ + 27 ADP + 27 phosphate + 2 L-serine + 2 L-glutamine + L-aspartate + 2 L-asparagine + L-arginine + L-threonine + L-methionine + L-valine + 3 L-isoleucine + 4 L-lysine + L-histidine + 2 L-phenylalanine  (cytoplasm)

9934. r_KLMA_50208_subunit_degradation
   1391 ATP + 1391 H2O + KLMA 50208 subunit -> 1391 H+ + 1391 ADP + 1391 phosphate + 47 L-glycine + 103 L-serine + 122 L-glutamate + 38 L-glutamine + 100 L-aspartate + 60 L-alanine + 56 L-asparagine + 34 L-arginine + 50 L-threonine + 2 L-cysteine + 10 L-tryptophan + 25 L-methionine + 107 L-leucine + 41 L-valine + 54 L-isoleucine + 117 L-lysine + 27 L-proline + 10 L-histidine + 40 L-phenylalanine + 28 L-tyrosine  (cytoplasm)

9935. r_KLMA_50291_subunit_degradation
   2254 ATP + 2254 H2O + KLMA 50291 subunit -> 2254 H+ + 2254 ADP + 2254 phosphate + 86 L-glycine + 156 L-serine + 143 L-glutamate + 61 L-glutamine + 130 L-aspartate + 95 L-alanine + 89 L-asparagine + 55 L-arginine + 95 L-threonine + 11 L-cysteine + 10 L-tryptophan + 23 L-methionine + 145 L-leucine + 146 L-valine + 122 L-isoleucine + 185 L-lysine + 48 L-proline + 29 L-histidine + 72 L-phenylalanine + 34 L-tyrosine  (cytoplasm)

9936. r_KLMA_50311_subunit_degradation
   670 ATP + 670 H2O + KLMA 50311 subunit -> 670 H+ + 670 ADP + 670 phosphate + 26 L-glycine + 37 L-serine + 52 L-glutamate + 20 L-glutamine + 34 L-aspartate + 39 L-alanine + 23 L-asparagine + 18 L-arginine + 17 L-threonine + 3 L-cysteine + 2 L-tryptophan + 7 L-methionine + 55 L-leucine + 25 L-valine + 29 L-isoleucine + 74 L-lysine + 15 L-proline + 9 L-histidine + 17 L-phenylalanine + 15 L-tyrosine  (cytoplasm)

9937. r_KLMA_50356_subunit_degradation
   956 ATP + 956 H2O + KLMA 50356 subunit -> 956 H+ + 956 ADP + 956 phosphate + 44 L-glycine + 61 L-serine + 46 L-glutamate + 25 L-glutamine + 53 L-aspartate + 30 L-alanine + 40 L-asparagine + 32 L-arginine + 50 L-threonine + 15 L-cysteine + 16 L-tryptophan + 15 L-methionine + 71 L-leucine + 62 L-valine + 45 L-isoleucine + 56 L-lysine + 19 L-proline + 13 L-histidine + 29 L-phenylalanine + 15 L-tyrosine  (cytoplasm)

9938. r_KLMA_50378_subunit_degradation
   687 ATP + 687 H2O + KLMA 50378 subunit -> 687 H+ + 687 ADP + 687 phosphate + 29 L-glycine + 40 L-serine + 43 L-glutamate + 28 L-glutamine + 32 L-aspartate + 56 L-alanine + 26 L-asparagine + 32 L-arginine + 27 L-threonine + 2 L-cysteine + 5 L-tryptophan + 8 L-methionine + 48 L-leucine + 28 L-valine + 25 L-isoleucine + 50 L-lysine + 23 L-proline + 2 L-histidine + 13 L-phenylalanine + 13 L-tyrosine  (cytoplasm)

9939. r_KLMA_50385_subunit_degradation
   315 ATP + 315 H2O + KLMA 50385 subunit -> 315 H+ + 315 ADP + 315 phosphate + 12 L-glycine + 18 L-serine + 28 L-glutamate + 11 L-glutamine + 19 L-aspartate + 11 L-alanine + 14 L-asparagine + 17 L-arginine + 7 L-threonine + 3 L-tryptophan + 6 L-methionine + 14 L-leucine + 16 L-valine + 11 L-isoleucine + 35 L-lysine + 4 L-proline + 3 L-histidine + 6 L-phenylalanine + 9 L-tyrosine  (cytoplasm)

9940. r_KLMA_50424_subunit_degradation
   1569 ATP + 1569 H2O + KLMA 50424 subunit -> 1569 H+ + 1569 ADP + 1569 phosphate + 52 L-glycine + 116 L-serine + 92 L-glutamate + 48 L-glutamine + 53 L-aspartate + 59 L-alanine + 62 L-asparagine + 34 L-arginine + 63 L-threonine + 16 L-cysteine + 8 L-tryptophan + 18 L-methionine + 142 L-leucine + 74 L-valine + 65 L-isoleucine + 110 L-lysine + 52 L-proline + 24 L-histidine + 73 L-phenylalanine + 47 L-tyrosine  (cytoplasm)

9941. r_KLMA_50430_subunit_degradation
   1166 ATP + 1166 H2O + KLMA 50430 subunit -> 1166 H+ + 1166 ADP + 1166 phosphate + 52 L-glycine + 65 L-serine + 86 L-glutamate + 48 L-glutamine + 76 L-aspartate + 69 L-alanine + 36 L-asparagine + 49 L-arginine + 35 L-threonine + 2 L-cysteine + 3 L-tryptophan + 20 L-methionine + 75 L-leucine + 54 L-valine + 34 L-isoleucine + 97 L-lysine + 31 L-proline + 9 L-histidine + 46 L-phenylalanine + 11 L-tyrosine  (cytoplasm)

9942. r_KLMA_50445_subunit_degradation
   785 ATP + 785 H2O + KLMA 50445 subunit -> 785 H+ + 785 ADP + 785 phosphate + 25 L-glycine + 36 L-serine + 69 L-glutamate + 28 L-glutamine + 50 L-aspartate + 38 L-alanine + 24 L-asparagine + 28 L-arginine + 22 L-threonine + 4 L-cysteine + 4 L-tryptophan + 8 L-methionine + 57 L-leucine + 35 L-valine + 29 L-isoleucine + 70 L-lysine + 25 L-proline + 8 L-histidine + 22 L-phenylalanine + 23 L-tyrosine  (cytoplasm)

9943. r_KLMA_50487_subunit_degradation
   1216 ATP + 1216 H2O + KLMA 50487 subunit -> 1216 H+ + 1216 ADP + 1216 phosphate + 55 L-glycine + 78 L-serine + 68 L-glutamate + 34 L-glutamine + 67 L-aspartate + 47 L-alanine + 38 L-asparagine + 36 L-arginine + 56 L-threonine + 13 L-cysteine + 19 L-tryptophan + 19 L-methionine + 97 L-leucine + 75 L-valine + 55 L-isoleucine + 85 L-lysine + 20 L-proline + 20 L-histidine + 38 L-phenylalanine + 17 L-tyrosine  (cytoplasm)

9944. r_KLMA_50559_subunit_degradation
   196 ATP + 196 H2O + KLMA 50559 subunit -> 196 H+ + 196 ADP + 196 phosphate + 13 L-glycine + 7 L-serine + 7 L-glutamate + 7 L-glutamine + 8 L-aspartate + 5 L-alanine + 5 L-asparagine + 7 L-arginine + 12 L-threonine + 4 L-cysteine + 2 L-methionine + 14 L-leucine + 9 L-valine + 9 L-isoleucine + 25 L-lysine + 4 L-proline + 5 L-histidine + 4 L-phenylalanine + 5 L-tyrosine  (cytoplasm)

9945. r_KLMA_60062_subunit_degradation
   237 ATP + 237 H2O + KLMA 60062 subunit -> 237 H+ + 237 ADP + 237 phosphate + 5 L-glycine + 8 L-serine + 8 L-glutamate + 10 L-glutamine + 14 L-aspartate + 8 L-alanine + 6 L-asparagine + 15 L-arginine + 11 L-threonine + 2 L-cysteine + 2 L-tryptophan + 6 L-methionine + 20 L-leucine + 14 L-valine + 9 L-isoleucine + 18 L-lysine + 5 L-proline + 9 L-histidine + 5 L-phenylalanine + 9 L-tyrosine  (cytoplasm)

9946. r_KLMA_60122_subunit_degradation
   3244 ATP + 3244 H2O + KLMA 60122 subunit -> 3244 H+ + 3244 ADP + 3244 phosphate + 74 L-glycine + 229 L-serine + 175 L-glutamate + 96 L-glutamine + 148 L-aspartate + 126 L-alanine + 136 L-asparagine + 125 L-arginine + 126 L-threonine + 27 L-cysteine + 19 L-tryptophan + 51 L-methionine + 323 L-leucine + 150 L-valine + 175 L-isoleucine + 174 L-lysine + 76 L-proline + 47 L-histidine + 124 L-phenylalanine + 96 L-tyrosine  (cytoplasm)

9947. r_KLMA_60136_subunit_degradation
   379 ATP + 379 H2O + KLMA 60136 subunit -> 379 H+ + 379 ADP + 379 phosphate + 13 L-glycine + 19 L-serine + 22 L-glutamate + 12 L-glutamine + 15 L-aspartate + 15 L-alanine + 19 L-asparagine + 19 L-arginine + 13 L-threonine + 2 L-cysteine + 2 L-tryptophan + 8 L-methionine + 28 L-leucine + 13 L-valine + 18 L-isoleucine + 27 L-lysine + 15 L-proline + 9 L-histidine + 14 L-phenylalanine + 10 L-tyrosine  (cytoplasm)

9948. r_KLMA_60153_subunit_degradation
   2194 ATP + 2194 H2O + KLMA 60153 subunit -> 2194 H+ + 2194 ADP + 2194 phosphate + 45 L-glycine + 153 L-serine + 99 L-glutamate + 65 L-glutamine + 86 L-aspartate + 82 L-alanine + 121 L-asparagine + 45 L-arginine + 98 L-threonine + 21 L-cysteine + 25 L-tryptophan + 36 L-methionine + 227 L-leucine + 111 L-valine + 131 L-isoleucine + 126 L-lysine + 42 L-proline + 31 L-histidine + 84 L-phenylalanine + 61 L-tyrosine  (cytoplasm)

9949. r_KLMA_60172_subunit_degradation
   570 ATP + 570 H2O + KLMA 60172 subunit -> 570 H+ + 570 ADP + 570 phosphate + 21 L-glycine + 42 L-serine + 65 L-glutamate + 23 L-glutamine + 29 L-aspartate + 35 L-alanine + 10 L-asparagine + 28 L-arginine + 10 L-threonine + 3 L-tryptophan + 7 L-methionine + 31 L-leucine + 22 L-valine + 12 L-isoleucine + 77 L-lysine + 12 L-proline + 4 L-histidine + 6 L-phenylalanine + 3 L-tyrosine  (cytoplasm)

9950. r_KLMA_60179_subunit_degradation
   956 ATP + 956 H2O + KLMA 60179 subunit -> 956 H+ + 956 ADP + 956 phosphate + 52 L-glycine + 48 L-serine + 54 L-glutamate + 31 L-glutamine + 39 L-aspartate + 63 L-alanine + 17 L-asparagine + 60 L-arginine + 36 L-threonine + 11 L-cysteine + 5 L-tryptophan + 14 L-methionine + 78 L-leucine + 71 L-valine + 32 L-isoleucine + 46 L-lysine + 28 L-proline + 10 L-histidine + 24 L-phenylalanine + 18 L-tyrosine  (cytoplasm)

9951. r_KLMA_60197_subunit_degradation
   425 ATP + 425 H2O + KLMA 60197 subunit -> 425 H+ + 425 ADP + 425 phosphate + 10 L-glycine + 15 L-serine + 27 L-glutamate + 18 L-glutamine + 27 L-aspartate + 17 L-alanine + 9 L-asparagine + 15 L-arginine + 14 L-threonine + 6 L-cysteine + 8 L-tryptophan + 6 L-methionine + 35 L-leucine + 15 L-valine + 20 L-isoleucine + 35 L-lysine + 11 L-proline + 16 L-histidine + 14 L-phenylalanine + 10 L-tyrosine  (cytoplasm)

9952. r_KLMA_60232_subunit_degradation
   305 ATP + 305 H2O + KLMA 60232 subunit -> 305 H+ + 305 ADP + 305 phosphate + 13 L-glycine + 26 L-serine + 24 L-glutamate + 10 L-glutamine + 17 L-aspartate + 17 L-alanine + 8 L-asparagine + 9 L-arginine + 7 L-threonine + 6 L-methionine + 14 L-leucine + 13 L-valine + 11 L-isoleucine + 36 L-lysine + 5 L-proline + 5 L-histidine + 9 L-phenylalanine + 6 L-tyrosine  (cytoplasm)

9953. r_KLMA_60277_subunit_degradation
   1275 ATP + 1275 H2O + KLMA 60277 subunit -> 1275 H+ + 1275 ADP + 1275 phosphate + 54 L-glycine + 78 L-serine + 82 L-glutamate + 39 L-glutamine + 64 L-aspartate + 70 L-alanine + 47 L-asparagine + 56 L-arginine + 44 L-threonine + 3 L-cysteine + 4 L-tryptophan + 22 L-methionine + 94 L-leucine + 57 L-valine + 44 L-isoleucine + 113 L-lysine + 34 L-proline + 14 L-histidine + 41 L-phenylalanine + 22 L-tyrosine  (cytoplasm)

9954. r_KLMA_60396_subunit_degradation
   886 ATP + 886 H2O + KLMA 60396 subunit -> 886 H+ + 886 ADP + 886 phosphate + 36 L-glycine + 50 L-serine + 90 L-glutamate + 20 L-glutamine + 41 L-aspartate + 52 L-alanine + 27 L-asparagine + 52 L-arginine + 29 L-threonine + 5 L-cysteine + 3 L-tryptophan + 13 L-methionine + 48 L-leucine + 42 L-valine + 31 L-isoleucine + 77 L-lysine + 21 L-proline + 8 L-histidine + 27 L-phenylalanine + 11 L-tyrosine  (cytoplasm)

9955. r_KLMA_70039_subunit_degradation
   217 ATP + 217 H2O + KLMA 70039 subunit -> 217 H+ + 217 ADP + 217 phosphate + 7 L-glycine + 8 L-serine + 15 L-glutamate + 13 L-glutamine + 8 L-aspartate + 12 L-alanine + 6 L-asparagine + 8 L-arginine + 12 L-threonine + 2 L-cysteine + 3 L-methionine + 16 L-leucine + 14 L-valine + 5 L-isoleucine + 18 L-lysine + 5 L-proline + 5 L-histidine + 2 L-phenylalanine + 9 L-tyrosine  (cytoplasm)

9956. r_KLMA_70047_subunit_degradation
   187 ATP + 187 H2O + KLMA 70047 subunit -> 187 H+ + 187 ADP + 187 phosphate + 5 L-glycine + 2 L-serine + 18 L-glutamate + 9 L-glutamine + 6 L-aspartate + 8 L-alanine + 4 L-asparagine + 13 L-arginine + 6 L-threonine + 3 L-methionine + 12 L-leucine + 5 L-valine + 6 L-isoleucine + 35 L-lysine + 4 L-proline + 3 L-histidine + 2 L-phenylalanine + 4 L-tyrosine  (cytoplasm)

9957. r_KLMA_70068_SP_degradation
   27 ATP + 27 H2O + KLMA 70068 sp -> 27 H+ + 27 ADP + 27 phosphate + L-glycine + 2 L-serine + L-aspartate + L-alanine + L-asparagine + 2 L-arginine + 3 L-methionine + 2 L-leucine + L-valine + 3 L-isoleucine + L-lysine + L-histidine + 2 L-phenylalanine  (cytoplasm)

9958. r_KLMA_70197_subunit_degradation
   669 ATP + 669 H2O + KLMA 70197 subunit -> 669 H+ + 669 ADP + 669 phosphate + 37 L-glycine + 46 L-serine + 23 L-glutamate + 14 L-glutamine + 34 L-aspartate + 29 L-alanine + 21 L-asparagine + 25 L-arginine + 38 L-threonine + 13 L-cysteine + 16 L-tryptophan + 11 L-methionine + 46 L-leucine + 36 L-valine + 24 L-isoleucine + 41 L-lysine + 22 L-proline + 17 L-histidine + 12 L-phenylalanine + 11 L-tyrosine  (cytoplasm)

9959. r_KLMA_70235_subunit_degradation
   1076 ATP + 1076 H2O + KLMA 70235 subunit -> 1076 H+ + 1076 ADP + 1076 phosphate + 35 L-glycine + 58 L-serine + 90 L-glutamate + 41 L-glutamine + 57 L-aspartate + 47 L-alanine + 38 L-asparagine + 44 L-arginine + 33 L-threonine + 4 L-cysteine + 4 L-tryptophan + 15 L-methionine + 79 L-leucine + 35 L-valine + 49 L-isoleucine + 99 L-lysine + 31 L-proline + 14 L-histidine + 36 L-phenylalanine + 20 L-tyrosine  (cytoplasm)

9960. r_KLMA_70238_subunit_degradation
   791 ATP + 791 H2O + KLMA 70238 subunit -> 791 H+ + 791 ADP + 791 phosphate + 27 L-glycine + 43 L-serine + 103 L-glutamate + 24 L-glutamine + 64 L-aspartate + 37 L-alanine + 30 L-asparagine + 29 L-arginine + 22 L-threonine + 2 L-cysteine + 3 L-tryptophan + 12 L-methionine + 43 L-leucine + 27 L-valine + 22 L-isoleucine + 72 L-lysine + 10 L-proline + 5 L-histidine + 16 L-phenylalanine + 19 L-tyrosine  (cytoplasm)

9961. r_KLMA_70282_subunit_degradation
   678 ATP + 678 H2O + KLMA 70282 subunit -> 678 H+ + 678 ADP + 678 phosphate + 10 L-glycine + 50 L-serine + 39 L-glutamate + 21 L-glutamine + 22 L-aspartate + 21 L-alanine + 35 L-asparagine + 15 L-arginine + 22 L-threonine + 6 L-cysteine + 9 L-tryptophan + 13 L-methionine + 72 L-leucine + 23 L-valine + 29 L-isoleucine + 39 L-lysine + 24 L-proline + 14 L-histidine + 33 L-phenylalanine + 26 L-tyrosine  (cytoplasm)

9962. r_KLMA_70284_subunit_degradation
   325 ATP + 325 H2O + KLMA 70284 subunit -> 325 H+ + 325 ADP + 325 phosphate + 6 L-glycine + 33 L-serine + 32 L-glutamate + 7 L-glutamine + 25 L-aspartate + 20 L-alanine + 9 L-asparagine + 12 L-arginine + 8 L-threonine + 3 L-methionine + 17 L-leucine + 18 L-valine + 11 L-isoleucine + 39 L-lysine + 3 L-proline + 2 L-histidine + 5 L-phenylalanine + L-tyrosine  (cytoplasm)

9963. r_KLMA_70290_subunit_degradation
   777 ATP + 777 H2O + KLMA 70290 subunit -> 777 H+ + 777 ADP + 777 phosphate + 39 L-glycine + 48 L-serine + 56 L-glutamate + 21 L-glutamine + 43 L-aspartate + 41 L-alanine + 31 L-asparagine + 35 L-arginine + 31 L-threonine + 7 L-cysteine + 9 L-tryptophan + 6 L-methionine + 39 L-leucine + 36 L-valine + 42 L-isoleucine + 52 L-lysine + 19 L-proline + 6 L-histidine + 20 L-phenylalanine + 18 L-tyrosine  (cytoplasm)

9964. r_KLMA_70362_subunit_degradation
   1314 ATP + 1314 H2O + KLMA 70362 subunit -> 1314 H+ + 1314 ADP + 1314 phosphate + 39 L-glycine + 80 L-serine + 121 L-glutamate + 39 L-glutamine + 100 L-aspartate + 61 L-alanine + 52 L-asparagine + 28 L-arginine + 43 L-threonine + 2 L-cysteine + 5 L-tryptophan + 14 L-methionine + 107 L-leucine + 46 L-valine + 43 L-isoleucine + 109 L-lysine + 33 L-proline + 16 L-histidine + 44 L-phenylalanine + 30 L-tyrosine  (cytoplasm)

9965. r_KLMA_70380_subunit_degradation
   504 ATP + 504 H2O + KLMA 70380 subunit -> 504 H+ + 504 ADP + 504 phosphate + 17 L-glycine + 29 L-serine + 28 L-glutamate + 12 L-glutamine + 25 L-aspartate + 23 L-alanine + 22 L-asparagine + 20 L-arginine + 25 L-threonine + 6 L-cysteine + 4 L-tryptophan + 7 L-methionine + 42 L-leucine + 20 L-valine + 23 L-isoleucine + 34 L-lysine + 10 L-proline + 7 L-histidine + 21 L-phenylalanine + 14 L-tyrosine  (cytoplasm)

9966. r_KLMA_70414_subunit_degradation
   339 ATP + 339 H2O + KLMA 70414 subunit -> 339 H+ + 339 ADP + 339 phosphate + 18 L-glycine + 14 L-serine + 21 L-glutamate + 12 L-glutamine + 7 L-aspartate + 16 L-alanine + 9 L-asparagine + 18 L-arginine + 14 L-threonine + L-cysteine + 3 L-tryptophan + 8 L-methionine + 17 L-leucine + 22 L-valine + 14 L-isoleucine + 38 L-lysine + 12 L-proline + 7 L-histidine + 6 L-phenylalanine + 5 L-tyrosine  (cytoplasm)

9967. r_KLMA_70415_subunit_degradation
   370 ATP + 370 H2O + KLMA 70415 subunit -> 370 H+ + 370 ADP + 370 phosphate + 21 L-glycine + 32 L-serine + 37 L-glutamate + 11 L-glutamine + 12 L-aspartate + 26 L-alanine + 11 L-asparagine + 24 L-arginine + 10 L-threonine + 2 L-tryptophan + 9 L-methionine + 17 L-leucine + 12 L-valine + 9 L-isoleucine + 29 L-lysine + 8 L-proline + 4 L-histidine + 7 L-phenylalanine + 5 L-tyrosine  (cytoplasm)

9968. r_KLMA_70417_subunit_degradation
   878 ATP + 878 H2O + KLMA 70417 subunit -> 878 H+ + 878 ADP + 878 phosphate + 25 L-glycine + 53 L-serine + 55 L-glutamate + 28 L-glutamine + 42 L-aspartate + 34 L-alanine + 33 L-asparagine + 38 L-arginine + 27 L-threonine + 9 L-cysteine + 7 L-tryptophan + 17 L-methionine + 72 L-leucine + 47 L-valine + 38 L-isoleucine + 58 L-lysine + 23 L-proline + 15 L-histidine + 34 L-phenylalanine + 22 L-tyrosine  (cytoplasm)

9969. r_KLMA_70445_subunit_degradation
   269 ATP + 269 H2O + KLMA 70445 subunit -> 269 H+ + 269 ADP + 269 phosphate + 9 L-glycine + 15 L-serine + 21 L-glutamate + 10 L-glutamine + 9 L-aspartate + 13 L-alanine + 9 L-asparagine + 20 L-arginine + 12 L-threonine + 2 L-methionine + 16 L-leucine + 10 L-valine + 11 L-isoleucine + 39 L-lysine + 4 L-proline + 2 L-histidine + 4 L-phenylalanine + 2 L-tyrosine  (cytoplasm)

9970. r_KLMA_70449_subunit_degradation
   776 ATP + 776 H2O + KLMA 70449 subunit -> 776 H+ + 776 ADP + 776 phosphate + 27 L-glycine + 49 L-serine + 36 L-glutamate + 24 L-glutamine + 39 L-aspartate + 32 L-alanine + 23 L-asparagine + 31 L-arginine + 35 L-threonine + 5 L-cysteine + 6 L-tryptophan + 13 L-methionine + 56 L-leucine + 35 L-valine + 53 L-isoleucine + 55 L-lysine + 26 L-proline + 9 L-histidine + 28 L-phenylalanine + 16 L-tyrosine  (cytoplasm)

9971. r_KLMA_80023_subunit_degradation
   721 ATP + 721 H2O + KLMA 80023 subunit -> 721 H+ + 721 ADP + 721 phosphate + 48 L-glycine + 25 L-serine + 42 L-glutamate + 15 L-glutamine + 39 L-aspartate + 32 L-alanine + 22 L-asparagine + 19 L-arginine + 36 L-threonine + 3 L-cysteine + 12 L-tryptophan + 15 L-methionine + 49 L-leucine + 19 L-valine + 34 L-isoleucine + 41 L-lysine + 35 L-proline + 13 L-histidine + 29 L-phenylalanine + 28 L-tyrosine  (cytoplasm)

9972. r_KLMA_80030_subunit_degradation
   366 ATP + 366 H2O + KLMA 80030 subunit -> 366 H+ + 366 ADP + 366 phosphate + 14 L-glycine + 22 L-serine + 25 L-glutamate + 16 L-glutamine + 11 L-aspartate + 32 L-alanine + 17 L-asparagine + 21 L-arginine + 11 L-threonine + 4 L-cysteine + 9 L-methionine + 16 L-leucine + 20 L-valine + 4 L-isoleucine + 31 L-lysine + 11 L-proline + 6 L-histidine + 5 L-phenylalanine + 8 L-tyrosine  (cytoplasm)

9973. r_KLMA_80126_subunit_degradation
   915 ATP + 915 H2O + KLMA 80126 subunit -> 915 H+ + 915 ADP + 915 phosphate + 36 L-glycine + 51 L-serine + 71 L-glutamate + 34 L-glutamine + 50 L-aspartate + 23 L-alanine + 33 L-asparagine + 39 L-arginine + 32 L-threonine + 5 L-cysteine + 2 L-tryptophan + 12 L-methionine + 56 L-leucine + 40 L-valine + 44 L-isoleucine + 69 L-lysine + 27 L-proline + 14 L-histidine + 36 L-phenylalanine + 31 L-tyrosine  (cytoplasm)

9974. r_KLMA_80170_subunit_degradation
   815 ATP + 815 H2O + KLMA 80170 subunit -> 815 H+ + 815 ADP + 815 phosphate + 31 L-glycine + 34 L-serine + 70 L-glutamate + 28 L-glutamine + 51 L-aspartate + 57 L-alanine + 23 L-asparagine + 31 L-arginine + 29 L-threonine + 7 L-cysteine + L-tryptophan + 11 L-methionine + 51 L-leucine + 35 L-valine + 29 L-isoleucine + 64 L-lysine + 28 L-proline + 8 L-histidine + 26 L-phenylalanine + 14 L-tyrosine  (cytoplasm)

9975. r_KLMA_80194_subunit_degradation
   375 ATP + 375 H2O + KLMA 80194 subunit -> 375 H+ + 375 ADP + 375 phosphate + 18 L-glycine + 23 L-serine + 21 L-glutamate + 7 L-glutamine + 28 L-aspartate + 17 L-alanine + 11 L-asparagine + 13 L-arginine + 15 L-threonine + L-cysteine + 5 L-tryptophan + 8 L-methionine + 18 L-leucine + 11 L-valine + 10 L-isoleucine + 68 L-lysine + 4 L-proline + 4 L-histidine + 6 L-phenylalanine + 2 L-tyrosine  (cytoplasm)

9976. r_KLMA_80272_subunit_degradation
   854 ATP + 854 H2O + KLMA 80272 subunit -> 854 H+ + 854 ADP + 854 phosphate + 29 L-glycine + 54 L-serine + 70 L-glutamate + 26 L-glutamine + 40 L-aspartate + 48 L-alanine + 26 L-asparagine + 31 L-arginine + 25 L-threonine + 3 L-cysteine + 4 L-tryptophan + 8 L-methionine + 74 L-leucine + 37 L-valine + 43 L-isoleucine + 67 L-lysine + 16 L-proline + 16 L-histidine + 22 L-phenylalanine + 19 L-tyrosine  (cytoplasm)

9977. r_KLMA_80399_subunit_degradation
   829 ATP + 829 H2O + KLMA 80399 subunit -> 829 H+ + 829 ADP + 829 phosphate + 17 L-glycine + 61 L-serine + 81 L-glutamate + 17 L-glutamine + 74 L-aspartate + 30 L-alanine + 23 L-asparagine + 29 L-arginine + 30 L-threonine + 3 L-cysteine + 2 L-tryptophan + 11 L-methionine + 33 L-leucine + 27 L-valine + 29 L-isoleucine + 99 L-lysine + 23 L-proline + 8 L-histidine + 25 L-phenylalanine + 17 L-tyrosine  (cytoplasm)

9978. r_KLMA_80402_subunit_degradation
   109 ATP + 109 H2O + KLMA 80402 subunit -> 109 H+ + 109 ADP + 109 phosphate + L-glycine + 9 L-serine + 12 L-glutamate + 3 L-glutamine + 12 L-aspartate + 3 L-alanine + 4 L-asparagine + 2 L-arginine + 5 L-threonine + 3 L-tryptophan + 3 L-methionine + 6 L-leucine + 3 L-valine + 2 L-isoleucine + 7 L-lysine + 4 L-proline + L-histidine + 3 L-phenylalanine + 2 L-tyrosine  (cytoplasm)

9979. dummyER_DSB_PDI_BIP_NEFS_complex Formation of folding complex with Kar2ATP and disulfide bond formation
   dummyER -> dummyER_Kar2ATPcplx  (endoplasmic reticulum)

9980. dummyER_DSB_PDI_II_PDI1_ERV2_Ero1p_complex Formation of folding complex with Kar2ATP and disulfide bond formation
   0.0210287 PDI-ox + dummyER_Kar2ATPcplx -> 0.0210287 PDI + dummyER_DSB  (endoplasmic reticulum)

9981. dummyER DSB GPI G6 OG M1 M9 ERAD misfold sec Kar2p complex
   dummyER_DSB_GPI_G6_OG_M1_M9 -> dummyER_DSB_GPI_G6_OG_M1_M9_misf  (endoplasmic reticulum)

9982. dummyER_DSB_GPI_G6_OG_M1_M9_Survaliancecplx formation of misfoled protein_Yos9p_Hrd3p_Hrd1p_Usa1p_Der1p
   dummyER_DSB_GPI_G6_OG_M1_M9_misf_G4 -> dummyER_DSB_GPI_G6_OG_M1_M9_misf_G5  (endoplasmic reticulum)

9983. dummyER_degradation_misfolding_c
   dummyER_misfolding -> dummyER_subunit  (cytoplasm)

9984. dummyER DSB GPI G6 OG M1 M9 cycle accumulation sec acc kar2p complex
   dummyER_DSB_GPI_G6_OG_M1_M9_misf2 -> dummyER_DSB_GPI_G6_OG_M1_M9_misfolding_acc  (endoplasmic reticulum)

9985. dummyER DSB GPI G6 OG M1 M8 GLNG Golgi N linked glycosylation I sec Och1p complex
   0.332226 GDP-alpha-D-mannose[Golgi] + dummyER DSB GPI G6 OG M1 M8[Golgi] -> 0.332226 GDP[Golgi] + dummyER DSB GPI G6 OG M1 M8 GNG G1[Golgi]  (Golgi)

9986. dummyER DSB GPI G6 OG M1 M8 GLNG Golgi N linked glycosylation II sec MPOLI complex
   0.332226 GDP-alpha-D-mannose[Golgi] + dummyER DSB GPI G6 OG M1 M8 GNG G1[Golgi] -> 0.332226 GDP[Golgi] + dummyER DSB GPI G6 OG M1 M8 GNG G2[Golgi]  (Golgi)

9987. dummyER DSB GPI G6 OG M1 M8 GLNG Golgi N linked glycosylation III sec MPoLII complex
   2.59137 GDP-alpha-D-mannose[Golgi] + dummyER DSB GPI G6 OG M1 M8 GNG G2[Golgi] -> 2.59137 GDP[Golgi] + dummyER DSB GPI G6 OG M1 M8 GNG G3[Golgi]  (Golgi)

9988. dummyER DSB GPI G6 OG M1 M8 GLNG Golgi N linked glycosylation II sec Mnn1p Mnn2p Mnn5p complex
   0.332226 GDP-alpha-D-mannose[Golgi] + dummyER DSB GPI G6 OG M1 M8 GNG G3[Golgi] -> 0.332226 GDP[Golgi] + dummyER DSB GPI G6 OG M1 M8 GNG G4[Golgi]  (Golgi)

9989. dummyER DSB GPI G6 OG M1 M8 GNG G4 GLOG Golgi O linked manosylation I sec Kre2p ktr1p ktr3p complex
   0.517834 GDP-alpha-D-mannose[Golgi] + dummyER DSB GPI G6 OG M1 M8 GNG G4[Golgi] -> 0.517834 GDP[Golgi] + dummyER DSB GPI G6 OG M1 M8 GNG G4 GOG G1[Golgi]  (Golgi)

9990. dummyER DSB GPI G6 OG M1 M8 GNG G4 GLOG Golgi O linked manosylation II sec Mnn1p complex
   0.345223 GDP-alpha-D-mannose[Golgi] + dummyER DSB GPI G6 OG M1 M8 GNG G4 GOG G1[Golgi] -> 0.345223 GDP[Golgi] + dummyER DSB GPI G6 OG M1 M8 GNG G4 GOG G2[Golgi]  (Golgi)

9991. dummyER_DSB_GPI_G6_OG_M1_M8_GNG_G4_GOG_G2 Mature
   dummyER DSB GPI G6 OG M1 M8 GNG G4 GOG G2[Golgi] -> dummyER DSB GPI G6 OG M1 M8 GNG G4 GOG G2 mature[Golgi]  (Golgi)

9992. SOD_DSB_PDI_II_PDI1_ERV2_Ero1p_complex Formation of folding complex with Kar2ATP and disulfide bond formation
   PDI-ox + SOD_Kar2ATPcplx -> PDI + SOD_DSB  (endoplasmic reticulum)

9993. SOD_DSB_ER no real function3
   SOD_DSB_misf_G1 -> SOD_DSB_misf_G2  (endoplasmic reticulum)

9994. SOD_DSB_ER no real function4
   SOD_DSB_misf_G2 -> SOD_DSB_misf_G3  (endoplasmic reticulum)

9995. SOD DSB GPImisfoldII
   SOD_DSB_misf_G3 -> SOD_DSB_misf_G4  (endoplasmic reticulum)

9996. SOD_DSB_Survaliancecplx formation of misfoled protein_Yos9p_Hrd3p_Hrd1p_Usa1p_Der1p
   SOD_DSB_misf_G4 -> SOD_DSB_misf_G5  (endoplasmic reticulum)

9997. SOD DSB ERAD sec Dsk2p Rad23p Uba1p complex
   SOD_DSB_misf_G6 -> SOD_misfolding  (cytoplasm)

9998. SOD_degradation_misfolding_c
   SOD_misfolding -> SOD_subunit  (cytoplasm)

9999. r_SOD_subunit_degradation
   174 ATP + 174 H2O + SOD_subunit -> 174 H+ + 174 ADP + 174 phosphate + 20 L-glycine + 8 L-serine + 7 L-glutamate + 5 L-glutamine + 10 L-aspartate + 11 L-alanine + 10 L-asparagine + 4 L-arginine + 9 L-threonine + 2 L-cysteine + L-tryptophan + L-methionine + 8 L-leucine + 6 L-valine + 9 L-isoleucine + 7 L-lysine + 5 L-proline + 8 L-histidine + 4 L-phenylalanine  (cytoplasm)

10000. SOD_DSB Mature
   SOD_DSB -> SOD_DSB_mature  (Golgi)

10001. r_SOD_SP_degradation
   27 ATP + 27 H2O + SOD_sp -> 27 H+ + 27 ADP + 27 phosphate + 2 L-glycine + 3 L-serine + L-glutamate + L-aspartate + 2 L-alanine + L-asparagine + L-arginine + L-methionine + L-leucine + 5 L-valine + L-isoleucine + L-lysine + L-phenylalanine  (cytoplasm)

10002. Ribitol:NAD+ 2-oxidoreductase
   NAD + ribitol -> H+ + NADH + D-ribulose  (cytoplasm)
   Genes: KLMA_50296

10003. Ribitol:NAD+ 2-oxidoreductase
   H+ + NADH + D-ribulose -> NAD + ribitol  (cytoplasm)
   Genes: KLMA_50296

10004. ATP:D-xylulose 5-phosphotransferase
   ATP + D-ribulose -> H+ + ADP + D-ribulose 5-phosphate  (cytoplasm)
   Genes: KLMA_40133

10005. ascorbate[c]<=>L-xylo-hexulonolactone[c]
   ascorbate -> L-xylo-hexulonolactone  (cytoplasm)
   Genes: KLMA_70261

10006. ascorbate[c]<=>L-xylo-hexulonolactone[c]
   L-xylo-hexulonolactone -> ascorbate  (cytoplasm)
   Genes: KLMA_70261

10007. L-gulono-1,4-lactone:oxygen 2-oxidoreductase
   L-xylo-hexulonolactone + hydrogen peroxide -> L-gulono-1,4-lactone + oxygen  (cytoplasm)
   Genes: KLMA_70261

10008. L-gulono-1,4-lactone:oxygen 2-oxidoreductase
   L-gulono-1,4-lactone + oxygen -> L-xylo-hexulonolactone + hydrogen peroxide  (cytoplasm)
   Genes: KLMA_70261

10009. (R,R)-Butane-2,3-diol:NAD+ oxidoreductase
   NAD + (R,R)-2,3-butanediol -> H+ + NADH + (R)-acetoin  (cytoplasm)
   Genes: KLMA_50016

10010. (R,R)-Butane-2,3-diol:NAD+ oxidoreductase
   H+ + NADH + (R)-acetoin -> NAD + (R,R)-2,3-butanediol  (cytoplasm)
   Genes: KLMA_50016